SRR9220470.asm1 (Gibbons-Lab/2021_microbiome_course_data): Arginine and proline metabolism
Organism: an organism or community that the file does not name
30 reactions and 20 genes.
The model file names no subsystems; reactions are grouped by the subsystem or pathway that their identifiers have in BiGG, VMH, KEGG or MetaCyc, so a group may be only a fragment of its pathway.

1. 4-aminobutyrate transaminase (ABTA), EC 2.6.1.19
   4-Aminobutanoate + 2-Oxoglutarate => L-Glutamate + Succinic semialdehyde  (cytosol)
   Genes: k141_2_514

2. N-acetylglutamate synthase (ACGS), EC 2.3.1.1
   Acetyl-CoA + L-Glutamate => N-Acetyl-L-glutamate + Coenzyme A + H+  (cytosol)
   Genes: k141_2_515 or k141_2_516

3. Acetylglutamate kinase (ACGK), EC 2.7.2.8
   N-Acetyl-L-glutamate + ATP => N-Acetyl-L-glutamyl 5-phosphate + ADP  (cytosol)
   Genes: k141_2_515

4. N-acetyl-g-glutamyl-phosphate reductase (AGPR), EC 1.2.1.38
   N-Acetyl-L-glutamate 5-semialdehyde + Nicotinamide adenine dinucleotide phosphate + Phosphate <=> N-Acetyl-L-glutamyl 5-phosphate + H+ + Nicotinamide adenine dinucleotide phosphate - reduced  (cytosol)
   Genes: k141_2_517

5. Acetylornithine transaminase (ACOTA), EC 2.6.1.11
   N2-Acetyl-L-ornithine + 2-Oxoglutarate <=> N-Acetyl-L-glutamate 5-semialdehyde + L-Glutamate  (cytosol)
   Genes: k141_2_514

6. Glutamate 5-kinase (GLU5K), EC 2.7.2.11
   ATP + L-Glutamate => ADP + L-Glutamate 5-phosphate  (cytosol)
   Genes: k141_15_279 or k141_2_477

7. Glutamate-5-semialdehyde dehydrogenase (G5SD), EC 1.2.1.41
   L-Glutamate 5-phosphate + H+ + Nicotinamide adenine dinucleotide phosphate - reduced => L-Glutamate 5-semialdehyde + Nicotinamide adenine dinucleotide phosphate + Phosphate  (cytosol)
   Genes: k141_2_477

8. L-glutamate 5-semialdehyde dehydratase (spontaneous) (G5SADs)
   L-Glutamate 5-semialdehyde => 1-Pyrroline-5-carboxylate + H2O + H+  (cytosol)
   Genes: none (spontaneous)

9. Pyrroline-5-carboxylate reductase (P5CR), EC 1.5.1.2
   1-Pyrroline-5-carboxylate + 2 H+ + Nicotinamide adenine dinucleotide phosphate - reduced => Nicotinamide adenine dinucleotide phosphate + L-Proline  (cytosol)
   Genes: k141_2_165

10. Pyrroline-5-carboxylate reductase(nadh) (P5CRx), EC 1.5.1.2, 1.5.99.8
   1-Pyrroline-5-carboxylate + 2 H+ + Nicotinamide adenine dinucleotide - reduced => Nicotinamide adenine dinucleotide + L-Proline  (cytosol)
   Genes: k141_2_165

11. Ornithine transaminase (ORNTA), EC 2.6.1.13
   2-Oxoglutarate + Ornithine <=> L-Glutamate 5-semialdehyde + L-Glutamate  (cytosol)
   Genes: k141_2_514

12. Glutamate 5 semialdehyde dehydrogenase (G5SD2), EC 1.2.1.41
   L-Glutamate 5-phosphate + H+ + Nicotinamide adenine dinucleotide - reduced => L-Glutamate 5-semialdehyde + Nicotinamide adenine dinucleotide + Phosphate  (cytosol)
   Genes: k141_2_477

13. Succinate-semialdehyde dehydrogenase (NAD) (SSALx), EC 1.2.1.16, 1.2.1.24
   H2O + Nicotinamide adenine dinucleotide + Succinic semialdehyde => 2 H+ + Nicotinamide adenine dinucleotide - reduced + Succinate  (cytosol)
   Genes: k141_15_359

14. Succinate-semialdehyde dehydrogenase (NADP) (SSALy), EC 1.2.1.16, 1.2.1.79
   H2O + Nicotinamide adenine dinucleotide phosphate + Succinic semialdehyde => 2 H+ + Nicotinamide adenine dinucleotide phosphate - reduced + Succinate  (cytosol)
   Genes: k141_15_359

15. Acetylornithine deacetylase (ACODA), EC 3.5.1.14, 3.5.1.16
   N2-Acetyl-L-ornithine + H2O => Acetate + Ornithine  (cytosol)
   Genes: k141_13_20 or k141_2_516

16. Ornithine carbamoyltransferase (OCBT), EC 2.1.3.3
   Carbamoyl phosphate + Ornithine <=> L-Citrulline + H+ + Phosphate  (cytosol)
   Genes: k141_2_513

17. Argininosuccinate synthase (ARGSS), EC 6.3.4.5
   L-Aspartate + ATP + L-Citrulline => AMP + N(omega)-(L-Arginino)succinate + H+ + Diphosphate  (cytosol)
   Genes: k141_2_510 or k141_2_511

18. Argininosuccinate lyase (ARGSL), EC 4.3.2.1
   N(omega)-(L-Arginino)succinate <=> L-Arginine + Fumarate  (cytosol)
   Genes: k141_2_100 or k141_2_510

19. L Arginine pyruvate transaminase (ARUH), EC 2.6.1.84
   L-Arginine + Pyruvate <=> 2-Oxoarginine + L-Alanine  (cytosol)
   Genes: k141_16_13

20. Adenosylmethionine decarboxylase (ADMDC), EC 4.1.1.50
   S-Adenosyl-L-methionine + H+ => S-Adenosylmethioninamine + CO2  (cytosol)

21. Spermidine synthase (SPMS), EC 2.5.1.16
   S-Adenosylmethioninamine + Putrescine => 5-Methylthioadenosine + H+ + Spermidine  (cytosol)

22. Methylthioadenosine nucleosidase (MTAN), EC 3.2.2.16, 3.2.2.9
   5-Methylthioadenosine + H2O => 5-Methylthio-D-ribose + Adenine  (cytosol)
   Genes: k141_15_309

23. 5-methylthioribose kinase (MTRK), EC 2.7.1.100
   5-Methylthio-D-ribose + ATP => 5-Methylthio-5-deoxy-D-ribose 1-phosphate + ADP + H+  (cytosol)

24. 5-methylthioribose-1-phosphate isomerase (MTRI), EC 5.3.1.23
   5-Methylthio-5-deoxy-D-ribose 1-phosphate <=> 5-Methylthio-5-deoxy-D-ribulose 1-phosphate  (cytosol)

25. 5-Methylthio-5-deoxy-D-ribulose 1-phosphate dehydratase (MDRPD), EC 4.2.1.109
   5-Methylthio-5-deoxy-D-ribulose 1-phosphate => 2,3-diketo-5-methylthio-1-phosphopentane + H2O  (cytosol)

26. Carbamoyl-phosphate synthase (glutamine-hydrolysing) (CBPS), EC 6.3.5.5
   2 ATP + L-Glutamine + H2O + Bicarbonate => 2 ADP + Carbamoyl phosphate + L-Glutamate + 2 H+ + Phosphate  (cytosol)
   Genes: k141_2_331 or k141_2_79 or k141_2_80 or (k141_15_248 and k141_2_80) or (k141_2_79 and k141_2_80)

27. L erythro 4 Hydroxyglutamate2 oxoglutarate aminotransferase (EHGLAT), EC 2.6.1.23
   2-Oxoglutarate + L erythro 4 Hydroxyglutamate => 4 Hydroxy 2 oxoglutarate + L-Glutamate  (cytosol)
   Genes: k141_15_280

28. L hydroxyproline reductase  NADP (HPROb), EC 1.5.1.12, 1.5.1.2
   L 1 Pyrroline 3 hydroxy 5 carboxylate + 2 H+ + Nicotinamide adenine dinucleotide phosphate - reduced <=> Trans 4 Hydroxy L proline + Nicotinamide adenine dinucleotide phosphate  (cytosol)
   Genes: k141_2_165

29. Trans-4-Hydroxy-L-proline:NAD+ 5-oxidoreductase Arginine and proline metabolism EC:1.5.1.2 (HPROx), EC 1.5.1.12
   Trans 4 Hydroxy L proline + Nicotinamide adenine dinucleotide <=> L 1 Pyrroline 3 hydroxy 5 carboxylate + 2 H+ + Nicotinamide adenine dinucleotide - reduced  (cytosol)
   Genes: k141_2_165

30. L-1-pyrroline-3-hydroxy-5-carboxylate dehydrogenase (PHCD), EC 1.2.1.88, 1.5.1.12
   L 1 Pyrroline 3 hydroxy 5 carboxylate + 2 H2O + Nicotinamide adenine dinucleotide => L erythro 4 Hydroxyglutamate + H+ + Nicotinamide adenine dinucleotide - reduced  (cytosol)

Genes: k141_2_514, k141_2_515, k141_2_516, k141_13_20, k141_2_517, k141_2_100, k141_2_510, k141_2_511, k141_16_13, k141_2_331, k141_2_79, k141_2_80, k141_15_248, k141_15_280, k141_2_477, k141_15_279, k141_2_165, k141_15_309, k141_2_513, k141_15_359